Cardiolipin Biosynthesis CL(18:1(9Z)/18:1(11Z)/18:1(9Z)/20:4(5Z,8Z,11Z,14Z)) (SMP0028987, PW029864)

Organism: Homo sapiens
Category: Metabolic

Summary:
Cardiolipin (CL) is an important component of the inner mitochondrial membrane where it constitutes about 20% of the total lipid composition. It is essential for the optimal function of numerous enzymes that are involved in mitochondrial energy metabolism. (Wikipedia) Cardiolipin biosynthesis occurs mainly in the mitochondria, but there also exists an alternative synthesis route for CDP-diacylglycerol that takes place in the endoplasmic reticulum. This second route may supplement this pathway. All membrane-localized enzymes are coloured dark green in the image. First, dihydroxyacetone phosphate (or glycerone phosphate) from glycolysis is used by the cytosolic enzyme glycerol-3-phosphate dehydrogenase [NAD(+)] to synthesize sn-glycerol 3-phosphate. Second, the mitochondrial outer membrane enzyme glycerol-3-phosphate acyltransferase esterifies an acyl-group to the sn-1 position of sn-glycerol 3-phosphate to form 1-acyl-sn-glycerol 3-phosphate (lysophosphatidic acid or LPA). Third, the enzyme 1-acyl-sn-glycerol-3-phosphate acyltransferase converts LPA into phosphatidic acid (PA or 1,2-diacyl-sn-glycerol 3-phosphate) by esterifying an acyl-group to the sn-2 position of the glycerol backbone. PA is then transferred to the inner mitochondrial membrane to continue cardiolipin synthesis. Fourth, magnesium-dependent phosphatidate cytidylyltransferase catalyzes the conversion of PA into CDP-diacylglycerol. Fifth, CDP-diacylglycerol--glycerol-3-phosphate 3-phosphatidyltransferase synthesizes phosphatidylglycerophosphate (PGP). Sixth, phosphatidylglycerophosphatase and protein-tyrosine phosphatase dephosphorylates PGP to form phosphatidylglycerol (PG). Last, cardiolipin synthase catalyzes the synthesis of cardiolipin by transferring a phosphatidyl group from a second CDP-diacylglycerol to PG. It requires a divalent metal cation cofactor.

Proteins:
Phosphatidate cytidylyltransferase 2 (CDS2, O95674); Cardiolipin synthase (CRLS1, Q9UJA2); CDP-diacylglycerol--glycerol-3-phosphate 3-phosphatidyltransferase, mitochondrial (PGS1, Q32NB8); Glycerol-3-phosphate acyltransferase 1, mitochondrial (GPAM, Q9HCL2); Glycerol-3-phosphate dehydrogenase [NAD(+)], cytoplasmic (GPD1, P21695); Phosphatidylglycerophosphatase and protein-tyrosine phosphatase 1 (PTPMT1, Q8WUK0); 1-acyl-sn-glycerol-3-phosphate acyltransferase epsilon (AGPAT5, Q9NUQ2)

Metabolites:
CDP-DG(18:1(9Z)/18:1(11Z)); CDP-DG(18:1(9Z)/20:4(5Z,8Z,11Z,14Z)); CL(18:1(9Z)/18:1(11Z)/18:1(9Z)/20:4(5Z,8Z,11Z,14Z)); Coenzyme A; Cytidine monophosphate; Cytidine triphosphate; Dihydroxyacetone phosphate; Glycerol 3-phosphate; Hydrogen Ion; LPA(18:1(9Z)/0:0); NAD; NADH; Oleoyl-CoA; PA(18:1(9Z)/18:1(11Z)); PG(18:1(9Z)/18:1(11Z)); PGP(18:1(9Z)/18:1(11Z)); Phosphate; Pyrophosphate; Water; cis-Vaccenoyl-CoA

Reactions:
1. NADH + Dihydroxyacetone phosphate + Hydrogen Ion => NAD + Glycerol 3-phosphate; enzyme: Glycerol-3-phosphate dehydrogenase [NAD(+)], cytoplasmic (GPD1)
2. Oleoyl-CoA + Glycerol 3-phosphate => Coenzyme A + LPA(18:1(9Z)/0:0); enzyme: Glycerol-3-phosphate acyltransferase 1, mitochondrial (GPAM)
3. LPA(18:1(9Z)/0:0) + cis-Vaccenoyl-CoA => Coenzyme A + PA(18:1(9Z)/18:1(11Z)); enzyme: 1-acyl-sn-glycerol-3-phosphate acyltransferase epsilon (AGPAT5)
4. Cytidine triphosphate + PA(18:1(9Z)/18:1(11Z)) => CDP-DG(18:1(9Z)/18:1(11Z)) + Pyrophosphate; enzyme: Phosphatidate cytidylyltransferase 2 (CDS2); EC 2.7.7.41
5. CDP-DG(18:1(9Z)/18:1(11Z)) + Glycerol 3-phosphate => Cytidine monophosphate + PGP(18:1(9Z)/18:1(11Z)); enzyme: CDP-diacylglycerol--glycerol-3-phosphate 3-phosphatidyltransferase, mitochondrial (PGS1); EC 2.7.8.5
6. Water + PGP(18:1(9Z)/18:1(11Z)) => PG(18:1(9Z)/18:1(11Z)) + Phosphate; enzyme: Phosphatidylglycerophosphatase and protein-tyrosine phosphatase 1 (PTPMT1)
7. PG(18:1(9Z)/18:1(11Z)) + CDP-DG(18:1(9Z)/20:4(5Z,8Z,11Z,14Z)) => Cytidine monophosphate + CL(18:1(9Z)/18:1(11Z)/18:1(9Z)/20:4(5Z,8Z,11Z,14Z)); enzyme: Cardiolipin synthase (CRLS1)

Linked pathways:
Glycolysis via Dihydroxyacetone phosphate

References:
PMID 16678169, PMID 21173190, PMID 22409430, PMID 18238778, PMID 16460752, PMID 24549054, PMID 7772607, PMID 14702039, PMID 17974005